Propanoate metabolism in an organism or community that the file does not name
Subsystem of BF_LR (itsamit/BovineGut), a genome-scale metabolic model of an organism or community that the file does not name. It holds 18 reactions and 20 genes.
The model file names no subsystems; reactions are grouped by the subsystem or pathway that their identifiers have in BiGG, VMH, KEGG or MetaCyc, so a group may be only a fragment of its pathway.

- D-methylmalonyl-CoA + Pyruvate <=> Propionyl-CoA + Oxaloacetate in the c0bf. (S)-2-Methyl-3-oxopropanoyl-CoA:pyruvate carboxyltransferase (EC 2.1.3.1), encoded by fig|6666666.1032887.peg.942.
- Malonyl-CoA + Pyruvate <=> Acetyl-CoA + Oxaloacetate in the c0bf. Malonyl CoA pyruvate carboxytransferase (EC 2.1.3.1), encoded by fig|6666666.1032887.peg.942.
- CoA + 2-Oxobutyrate <=> Formate + Propionyl-CoA in the c0bf. propanoyl CoA formate C propanoyltransferase (EC 2.3.1.-, 2.3.1.54), encoded by fig|6666666.1032887.peg.2820.
- Phosphate + Propionyl-CoA <=> Propionyl phosphate + CoA in the c0bf. propanoyl CoA phosphate propanoyltransferase (EC 2.3.1.-, 2.3.1.222, 2.3.1.8), encoded by fig|6666666.1032887.peg.539.
- ATP + Propionate <=> ADP + Propionyl phosphate in the c0bf. ATP propanoate phosphotransferase (EC 2.7.2.1, 2.7.2.15), encoded by fig|6666666.1032887.peg.540.
- H+ + D-methylmalonyl-CoA => CO2 + Propionyl-CoA in the c0bf. S methylmalonyl CoA carboxy lyase propanoyl CoA forming (EC 4.1.1.41, 4.1.1.94, 7.2.4.3), encoded by fig|6666666.1032887.peg.2331 or fig|6666666.1032887.peg.2334.
- 3-Oxopropanoate + NADP + CoA <=> NADPH + H+ + Malonyl-CoA in the c0bf. 3 oxopropanoate NADP plus oxidoreductase CoA malonylating (EC 1.2.1.-, 1.2.1.18, 1.2.1.75), encoded by fig|6666666.1032887.peg.18.
- Glycerone-phosphate => 2-Oxopropanal + Phosphate in the c0bf. glycerone phosphate phosphate lyase methylglyoxal forming (EC 4.2.3.3), encoded by fig|6666666.1032887.peg.521 or fig|6666666.1032887.peg.1108.
- 1,2-Propanediol + NAD <=> L-Lactaldehyde + NADH + H+ in the c0bf. Propane-1,2-diol:NAD+ oxidoreductase (EC 1.1.1.77), encoded by fig|6666666.1032887.peg.518 or fig|6666666.1032887.peg.518.
- 2-Hydroxybutyrate + NAD <=> NADH + H+ + 2-Oxobutyrate in the c0bf. 2-Hydroxybutyrate:NAD+ oxidoreductase (EC 1.1.1.27), encoded by fig|6666666.1032887.peg.116.
- D-methylmalonyl-CoA + Pyruvate <=> Propionyl-CoA + Oxaloacetate in the c0lr. (S)-2-Methyl-3-oxopropanoyl-CoA:pyruvate carboxyltransferase (EC 2.1.3.1), encoded by fig|6666666.1104740.peg.1305.
- Malonyl-CoA + Pyruvate <=> Acetyl-CoA + Oxaloacetate in the c0lr. Malonyl CoA pyruvate carboxytransferase (EC 2.1.3.1), encoded by fig|6666666.1104740.peg.1305.
- 2-Oxobutyrate + CoA <=> Formate + Propionyl-CoA in the c0lr. propanoyl CoA formate C propanoyltransferase (EC 2.3.1.-, 2.3.1.54), encoded by fig|6666666.1104740.peg.558.
- Phosphate + Propionyl-CoA <=> Propionyl phosphate + CoA in the c0lr. propanoyl CoA phosphate propanoyltransferase (EC 2.3.1.-, 2.3.1.222, 2.3.1.8), encoded by fig|6666666.1104740.peg.2004.
- Propionate + ATP <=> ADP + Propionyl phosphate in the c0lr. ATP propanoate phosphotransferase (EC 2.7.2.1, 2.7.2.15), encoded by fig|6666666.1104740.peg.533 or fig|6666666.1104740.peg.1478.
- 3-Oxopropanoate + NADP + CoA <=> NADPH + H+ + Malonyl-CoA in the c0lr. 3 oxopropanoate NADP plus oxidoreductase CoA malonylating (EC 1.2.1.-, 1.2.1.18, 1.2.1.75), encoded by fig|6666666.1104740.peg.1033.
- H2O + D-methylmalonyl-CoA <=> Methylmalonate + CoA + H+ in the c0lr. (S)-Methylmalonyl-CoA hydrolase (EC 3.1.2.17), encoded by fig|6666666.1104740.peg.554.
- 2-Hydroxybutyrate + NAD <=> NADH + H+ + 2-Oxobutyrate in the c0lr. 2-Hydroxybutyrate:NAD+ oxidoreductase (EC 1.1.1.27), encoded by fig|6666666.1104740.peg.1623 or fig|6666666.1104740.peg.2034.

Genes: fig|6666666.1032887.peg.942, fig|6666666.1032887.peg.2331, fig|6666666.1032887.peg.2334, fig|6666666.1032887.peg.2820, fig|6666666.1032887.peg.18, fig|6666666.1032887.peg.521, fig|6666666.1032887.peg.1108, fig|6666666.1032887.peg.539, fig|6666666.1032887.peg.518, fig|6666666.1032887.peg.540, fig|6666666.1032887.peg.116, fig|6666666.1104740.peg.1305, fig|6666666.1104740.peg.558, fig|6666666.1104740.peg.1033, fig|6666666.1104740.peg.2004, fig|6666666.1104740.peg.533, fig|6666666.1104740.peg.1478, fig|6666666.1104740.peg.554, fig|6666666.1104740.peg.1623, fig|6666666.1104740.peg.2034